One subsystem of 192222.6 (emmamglass/ProbioticsAndWomensHealth), a genome-scale metabolic model of Campylobacter jejuni subsp. jejuni NCTC 11168 = ATCC 700819: 8 reactions and 19 genes.
The model file names no subsystems; reactions are grouped by the subsystem or pathway that their identifiers have in BiGG, VMH, KEGG or MetaCyc, so a group may be only a fragment of its pathway.
Gene identifiers with a prefix, such as cje:Cj1609, appear to be sequence matches in KEGG and can belong to other species.

reaction | equation | compartment | EC | gene rule | PMID
ATP:selenate adenylyltransferase | Selenate + ATP ⇌ Adenylylselenate + PPi | cytosol | 2.7.7.4 | cje:Cj1609 or ccoi:YSU_00810 or cad:Curi_c25190 or ant:Arnit_3091 or pmob:HG718_01310 or taz:TREAZ_1731 or bju:BJ6T_83700 or esa:ESA_00540 | -
Selenocystathionine L-homocysteine-lyase (deaminating) | Selenocystathionine + H2O ⇌ NH3 + Pyruvate + Selenohomocysteine | cytosol | 4.4.1.8 | cjb:BN148_1393 or cjj:CJJ81176_1392 | -
5-methyltetrahydropteroyltri-L-glutamate:L-selenohomocysteine Se-methyltransferase | Selenohomocysteine + 5-Methyltetrahydropteroyltri-L-glutamate ⇌ Selenomethionine + Tetrahydropteroyltri-L-glutamate | cytosol | 2.1.1.13, 2.1.1.14 | cje:Cj1201 or daa:AKL17_2636 | -
Selenomethionine methanethiol-lyase (deaminating) | Selenomethionine + H2O ⇌ Methaneselenol + NH3 + 2-Oxobutyrate | cytosol | 4.4.1.1, 4.4.1.11 | cbi:CLJ_B0032 | -
methaneselenol:NADP+ oxidoreductase | Methylselenic acid + 2 NADPH + 3 H+ ⇌ Methaneselenol + 2 H2O + 2 NADP | cytosol | 1.8.1.9 | cje:Cj0559 or cje:Cj0146c or bbev:BBEV_2608 or tsm:ASU32_13775 | -
Hydrogen selenide:NADP+ oxidoreductase | Selenite + 3 NADPH + 4 H+ ⇌ 3 H2O + 3 NADP + Selenide | cytosol | 1.8.1.-, 1.8.1.9 | cje:Cj0559 or cje:Cj0146c or bbev:BBEV_2608 or tsm:ASU32_13775 | -
Selenide,Water Dikinase | Selenide + H2O + ATP ⇌ Phosphate + AMP + H+ + Selenophosphate | cytosol | 2.7.9.3 | cje:Cj1504c | -
Selenocysteine synthase | Selenophosphate + L-Seryl-tRNA(Sec) ⇌ L-Selenocysteinyl-tRNA(Sec) + Phosphate + 2 H+ | cytosol | 2.9.1.1 | cje:Cj1378 | -

Subsystem: Selenocompound metabolism